# Metabolic pathways - Pseudocitrobacter corydidari (part 10 of 11)
KEGG pathway psgc01100
Organism: Pseudocitrobacter corydidari (Prokaryotes > Bacteria > Enterobacteria > Pseudocitrobacter)
Projected from a reference pathway through KEGG orthologs, so not all of it need apply to this organism.

Further reactions
  2-Oxohept-3-enedioate <=> 2,4-Dihydroxyhept-2-enedioate. 2-Oxohept-3-enedioate + H2O <=> 2,4-Dihydroxyhept-2-enedioate (R04132, EC 4.2.1.-). Catalysed by 2-oxo-hept-3-ene-1,7-dioate hydratase: hpcG.
  L-Ribulose 5-phosphate <=> L-Ribulose. ATP + L-Ribulose <=> ADP + L-Ribulose 5-phosphate (R02439, EC 2.7.1.16). Catalysed by L-ribulokinase: araB.
  S-(Hydroxymethyl)glutathione <=> S-Formylglutathione. S-(Hydroxymethyl)glutathione + NAD+ <=> S-Formylglutathione + NADH + H+ (R06983, EC 1.1.1.284). Catalysed by S-(hydroxymethyl)glutathione dehydrogenase / alcohol dehydrogenase: frmA.
  S-Formylglutathione <=> Formate. S-Formylglutathione + H2O <=> Formate + Glutathione (R00527, EC 3.1.2.12). Catalysed by S-formylglutathione hydrolase: yeiG (G163CM_04530).
  Molybdoenzyme molybdenum cofactor <=> Guanylyl molybdenum cofactor. Molybdoenzyme molybdenum cofactor + GTP <=> Guanylyl molybdenum cofactor + Diphosphate (R11581, EC 2.7.7.77). Catalysed by molybdenum cofactor guanylyltransferase: mobA (G163CM_35980).
  Molybdoenzyme molybdenum cofactor <=> Cytidylyl molybdenum cofactor. Molybdoenzyme molybdenum cofactor + CTP <=> Cytidylyl molybdenum cofactor + Diphosphate (R11582, EC 2.7.7.76). Catalysed by molybdenum cofactor cytidylyltransferase: G163CM_11960.
  Dopamine <=> 3,4-Dihydroxyphenylacetaldehyde. Dopamine + H2O + Oxygen <=> 3,4-Dihydroxyphenylacetaldehyde + Ammonia + Hydrogen peroxide (R04300, EC 1.4.3.21). Catalysed by primary-amine oxidase: tynA.
  5-Oxoproline <=> L-Glutamate. ATP + 5-Oxoproline + 2 H2O <=> ADP + Orthophosphate + L-Glutamate (R00251, EC 3.5.2.9). Catalysed by 5-oxoprolinase (ATP-hydrolysing) subunit A: pxpA (G163CM_21400); 5-oxoprolinase (ATP-hydrolysing) subunit B: pxpB (G163CM_21420); 5-oxoprolinase (ATP-hydrolysing) subunit C: pxpC (G163CM_21410).
  Propanoate <=> Propanoyl-CoA. ATP + Propanoate + CoA <=> AMP + Diphosphate + Propanoyl-CoA (R00925, EC 6.2.1.1, 6.2.1.17). Catalysed by acetyl-CoA synthetase: acs_2; propionyl-CoA synthetase: acs_1 (G163CM_09000).
  Propanoate <=> Propanoyl phosphate. ATP + Propanoate <=> ADP + Propanoyl phosphate (R01353, EC 2.7.2.1, 2.7.2.15). Catalysed by acetate kinase: ackA; propionate kinase: tdcD (G163CM_41900).
  D-Tagatose 6-phosphate <=> D-Tagatose 1,6-bisphosphate. D-Tagatose 6-phosphate + ATP <=> D-Tagatose 1,6-bisphosphate + ADP (R03236, EC 2.7.1.11). Catalysed by 6-phosphofructokinase 1: pfkA; 6-phosphofructokinase 2: pfkB.
  D-Tagatose 1,6-bisphosphate <=> D-Glyceraldehyde 3-phosphate. D-Tagatose 1,6-bisphosphate <=> Glycerone phosphate + D-Glyceraldehyde 3-phosphate (R01069, EC 4.1.2.40). Catalysed by tagatose 1,6-diphosphate aldolase GatY/KbaY: gatY (G163CM_41770); D-tagatose-1,6-bisphosphate aldolase subunit GatZ/KbaZ: gatZ (G163CM_41730).
  D-Tagatose 6-phosphate <=> D-Tagatose 1,6-bisphosphate. CTP + D-Tagatose 6-phosphate <=> CDP + D-Tagatose 1,6-bisphosphate (R03237, EC 2.7.1.11). Catalysed by 6-phosphofructokinase 1: pfkA; 6-phosphofructokinase 2: pfkB.
  D-Tagatose 6-phosphate <=> D-Tagatose 1,6-bisphosphate. UTP + D-Tagatose 6-phosphate <=> UDP + D-Tagatose 1,6-bisphosphate (R03238, EC 2.7.1.11). Catalysed by 6-phosphofructokinase 1: pfkA; 6-phosphofructokinase 2: pfkB.
  D-Tagatose 6-phosphate <=> D-Tagatose 1,6-bisphosphate. ITP + D-Tagatose 6-phosphate <=> IDP + D-Tagatose 1,6-bisphosphate (R03239, EC 2.7.1.11). Catalysed by 6-phosphofructokinase 1: pfkA; 6-phosphofructokinase 2: pfkB.
  myo-Inositol 4-phosphate <=> myo-Inositol. myo-Inositol 4-phosphate + H2O <=> myo-Inositol + Orthophosphate (R01186, EC 3.1.3.25). Catalysed by myo-inositol-1(or 4)-monophosphatase: suhB.
  Glycerone <=> Glycerol. Glycerol + NAD+ <=> Glycerone + NADH + H+ (R01034, EC 1.1.1.6). Catalysed by glycerol dehydrogenase: gldA (G163CM_34710).
  4-Aminobutyraldehyde <=> 4-Aminobutanoate. 4-Aminobutyraldehyde + NAD+ + H2O <=> 4-Aminobutanoate + NADH + H+ (R02549, EC 1.2.1.19). Catalysed by aminobutyraldehyde dehydrogenase: prr.
  N-Methylputrescine <=> 1-Methylpyrrolinium. N-Methylputrescine + Oxygen + H+ <=> 1-Methylpyrrolinium + Hydrogen peroxide + Ammonia (R04027, EC 1.4.3.21). Catalysed by primary-amine oxidase: tynA.
  Putrescine <=> N-Acetylputrescine. Acetyl-CoA + Putrescine <=> CoA + N-Acetylputrescine (R01154, EC 2.3.1.57). Catalysed by diamine N-acetyltransferase: speG (G163CM_12800).
  Putrescine <=> 4-Aminobutyraldehyde. Putrescine + 2-Oxoglutarate <=> 4-Aminobutyraldehyde + L-Glutamate (R01155, EC 2.6.1.82). Catalysed by putrescine aminotransferase: patA.
  3,4-Dihydroxymandelaldehyde <=> 3,4-Dihydroxyphenylethyleneglycol. 3,4-Dihydroxyphenylethyleneglycol + NAD+ <=> 3,4-Dihydroxymandelaldehyde + NADH + H+ (R04880, EC 1.1.1.1). Catalysed by S-(hydroxymethyl)glutathione dehydrogenase / alcohol dehydrogenase: frmA; acetaldehyde dehydrogenase / alcohol dehydrogenase: adhE; alcohol dehydrogenase, propanol-preferring: adhP; alcohol dehydrogenase: adhB_1 (G163CM_36430), adhB_2 (G163CM_37400).
  Creatinine <=> N-Methylhydantoin. Creatinine + H2O <=> N-Methylhydantoin + Ammonia (R02922, EC 3.5.4.21). Catalysed by cytosine/creatinine deaminase: codA.
  L-Glutamate 5-semialdehyde <=> L-Glutamate. L-Glutamate 5-semialdehyde + NAD+ + H2O <=> L-Glutamate + NADH + H+ (R00245, EC 1.2.1.88). Catalysed by RHH-type transcriptional regulator, proline utilization regulon repressor / proline dehydrogenase / delta 1-pyrroline-5-carboxylate dehydrogenase: putA.
  3'-Phosphoadenylyl sulfate <=> Adenylyl sulfate. 3'-Phosphoadenylyl sulfate + H2O <=> Adenylyl sulfate + Orthophosphate (R00508, EC 3.1.3.7). Catalysed by 3'(2'), 5'-bisphosphate nucleotidase: cysQ (G163CM_30870).
  D-Tagatose <=> D-Tagatose 6-phosphate. ATP + D-Tagatose <=> ADP + D-Tagatose 6-phosphate (R02927, EC 2.7.1.101). Catalysed by tagatose kinase: G163CM_41790.
  Galactitol <=> Galactitol 1-phosphate. Galactitol + Protein N(pi)-phospho-L-histidine <=> Galactitol 1-phosphate + Protein histidine (R05570, EC 2.7.1.200). Catalysed by galactitol PTS system EIIA component: mtlA_1 (G163CM_13980), gatA_1 (G163CM_25780), gatA_2 (G163CM_41720); galactitol PTS system EIIB component: G163CM_13970, gatB_1 (G163CM_25790), gatB_2 (G163CM_41710); galactitol PTS system EIIC component: gatC_1 (G163CM_13960), gatC_2 (G163CM_25800), gatC_3 (G163CM_41700).
  Galactitol 1-phosphate <=> D-Tagatose 6-phosphate. Galactitol 1-phosphate + NAD+ <=> D-Tagatose 6-phosphate + NADH + H+ (R05571, EC 1.1.1.251). Catalysed by galactitol-1-phosphate 5-dehydrogenase: gatD (G163CM_41690).
  D-Galactose <=> D-Tagatose (R13545, EC 5.3.1.4). Catalysed by L-arabinose isomerase: araA.
  Lactose <=> alpha-D-Glucose + D-Galactose. Lactose + H2O <=> alpha-D-Glucose + D-Galactose (R01678, EC 3.2.1.23). Catalysed by beta-galactosidase: lacZ (G163CM_23840).
  sn-Glycerol 3-phosphate <=> Glycerone phosphate. sn-Glycerol 3-phosphate + NAD+ <=> Glycerone phosphate + NADH + H+ (R00842, EC 1.1.1.94). Catalysed by glycerol-3-phosphate dehydrogenase (NAD(P)+): gpsA (G163CM_37240).
  sn-Glycerol 3-phosphate <=> Glycerone phosphate. sn-Glycerol 3-phosphate + NADP+ <=> Glycerone phosphate + NADPH + H+ (R00844, EC 1.1.1.94). Catalysed by glycerol-3-phosphate dehydrogenase (NAD(P)+): gpsA.
  sn-Glycerol 3-phosphate <=> Glycerol. ATP + Glycerol <=> ADP + sn-Glycerol 3-phosphate (R00847, EC 2.7.1.30). Catalysed by glycerol kinase: glpK (G163CM_36670).
  sn-Glycerol 3-phosphate <=> Glycerone phosphate. sn-Glycerol 3-phosphate + FAD <=> Glycerone phosphate + FADH2 (R00848, EC 1.1.5.3). Catalysed by glycerol-3-phosphate dehydrogenase: glpA (G163CM_03980), glpD (G163CM_38980); glycerol-3-phosphate dehydrogenase subunit B: glpB (G163CM_03970); glycerol-3-phosphate dehydrogenase subunit C: glpC (G163CM_03960).
  sn-Glycerol 3-phosphate <=> 1-Acyl-sn-glycerol 3-phosphate. Acyl phosphate + sn-Glycerol 3-phosphate <=> 1-Acyl-sn-glycerol 3-phosphate + Orthophosphate (R12241, EC 2.3.1.275). Catalysed by acyl phosphate:glycerol-3-phosphate acyltransferase: plsY (G163CM_42490).
  1-Organyl-2-lyso-sn-glycero-3-phosphocholine <=> 1-Radyl-2-acyl-sn-glycero-3-phosphocholine. 1-Radyl-2-acyl-sn-glycero-3-phosphocholine + H2O <=> 1-Organyl-2-lyso-sn-glycero-3-phosphocholine + Carboxylate (R07387, EC 3.1.1.4). Catalysed by phospholipase A1/A2: pldA.
  1,2-Diacyl-sn-glycerol <=> Phosphatidate. ATP + 1,2-Diacyl-sn-glycerol <=> ADP + Phosphatidate (R02240, EC 2.7.1.107). Catalysed by diacylglycerol kinase (ATP): dgkA (G163CM_32670).
  N-Acetyl-D-glucosamine 6-phosphate <=> D-Glucosamine 6-phosphate. N-Acetyl-D-glucosamine 6-phosphate + H2O <=> D-Glucosamine 6-phosphate + Acetate (R02059, EC 3.5.1.25). Catalysed by N-acetylglucosamine-6-phosphate deacetylase: nagA (G163CM_21670), G163CM_45840.
  N-Acetyl-D-glucosamine 6-phosphate <=> N-Acetyl-D-mannosamine 6-phosphate (R02087, EC 5.1.3.9). Catalysed by N-acylglucosamine-6-phosphate 2-epimerase: nanE (G163CM_40980).
  N-Acetyl-D-glucosamine 6-phosphate <=> N-Acetylmuramic acid 6-phosphate. (R)-Lactate + N-Acetyl-D-glucosamine 6-phosphate <=> N-Acetylmuramic acid 6-phosphate + H2O (R08555, EC 4.2.1.126). Catalysed by N-acetylmuramic acid 6-phosphate etherase: murQ_1 (G163CM_06790), murQ_2 (G163CM_35100).
  Pectate <=> 4-(4-Deoxy-alpha-D-gluc-4-enuronosyl)-D-galacturonate. Pectate <=> 4-(4-Deoxy-alpha-D-gluc-4-enuronosyl)-D-galacturonate + Pectate (R02361, EC 4.2.2.9). Catalysed by pectate disaccharide-lyase: pelX (G163CM_35660).
  4-(4-Deoxy-alpha-D-gluc-4-enuronosyl)-D-galacturonate <=> 5-Dehydro-4-deoxy-D-glucuronate. 4-(4-Deoxy-alpha-D-gluc-4-enuronosyl)-D-galacturonate <=> 2 5-Dehydro-4-deoxy-D-glucuronate (R04382, EC 4.2.2.6). Catalysed by oligogalacturonide lyase: ogl_1 (G163CM_44930), ogl_2 (G163CM_44970).
  5-Dehydro-4-deoxy-D-glucuronate <=> (4S)-4,6-Dihydroxy-2,5-dioxohexanoate (R04383, EC 5.3.1.17). Catalysed by 4-deoxy-L-threo-5-hexosulose-uronate ketol-isomerase: kduI (G163CM_44940).
  Digalacturonate <=> 4-Deoxy-L-threo-hex-4-enopyranuronate. Digalacturonate <=> 4-Deoxy-L-threo-hex-4-enopyranuronate + D-Galacturonate (R13198, EC 4.2.2.6). Catalysed by oligogalacturonide lyase: ogl_1, ogl_2.
  4-Deoxy-L-threo-hex-4-enopyranuronate <=> 5-Dehydro-4-deoxy-D-glucuronate (R13196, EC 4.2.99.25). Catalysed by unsaturated pyranuronate lyase: G163CM_45020.
  CDP-diacylglycerol <=> Phosphatidylglycerophosphate. CDP-diacylglycerol + sn-Glycerol 3-phosphate <=> CMP + Phosphatidylglycerophosphate (R01801, EC 2.7.8.5). Catalysed by CDP-diacylglycerol---glycerol-3-phosphate 3-phosphatidyltransferase: pgsA (G163CM_07400).
  Phosphatidylglycerophosphate <=> Phosphatidylglycerol. Phosphatidylglycerophosphate + H2O <=> Phosphatidylglycerol + Orthophosphate (R02029, EC 3.1.3.27). Catalysed by phosphatidylglycerophosphatase A: pgpA (G163CM_24430); phosphatidylglycerophosphatase B: pgpB (G163CM_14610).
  Cardiolipin <=> Phosphatidylglycerol. 2 Phosphatidylglycerol <=> Cardiolipin + Glycerol (R07390, EC 2.7.8.-). Catalysed by cardiolipin synthase A/B: clsA (G163CM_09550), clsB (G163CM_20490).
  D-Glucose 6-phosphate <=> D-Glucose. ATP + D-Glucose <=> ADP + D-Glucose 6-phosphate (R00299, EC 2.7.1.2). Catalysed by glucokinase: glk.
  D-Glucose 6-phosphate <=> D-Fructose 6-phosphate (R00771, EC 5.3.1.9). Catalysed by glucose-6-phosphate isomerase: pgi.
  Lactosylceramide <=> Glucosylceramide. Lactosylceramide + H2O <=> Glucosylceramide + D-Galactose (R03355, EC 3.2.1.23). Catalysed by beta-galactosidase: lacZ.
  Glutathione <=> Cys-Gly. Glutathione + H2O <=> Cys-Gly + L-Glutamate (R00494, EC 3.4.19.13). Catalysed by gamma-glutamyltranspeptidase / glutathione hydrolase: ggt (G163CM_38800).
  Cys-Gly <=> Glycine + L-Cysteine. Cys-Gly + H2O <=> L-Cysteine + Glycine (R00899, EC 3.4.11.1, 3.4.11.2, 3.4.11.23, 3.4.13.-). Catalysed by leucyl aminopeptidase: pepA_1 (G163CM_01700), pepA_2 (G163CM_30250); aminopeptidase N: pepN (G163CM_18600); dipeptidase D: pepD (G163CM_26640); PepB aminopeptidase: pepB (G163CM_01380).
  Glutathione <=> (5-L-Glutamyl)-L-amino acid. Glutathione + L-Amino acid <=> Cys-Gly + (5-L-Glutamyl)-L-amino acid (R01262, EC 2.3.2.2). Catalysed by gamma-glutamyltranspeptidase / glutathione hydrolase: ggt.
  Glutathione <=> R-S-Glutathione. RX + Glutathione <=> Halide + R-S-Glutathione (R03522, EC 2.5.1.18). Catalysed by glutathione S-transferase: yfcF (G163CM_03550), gstA (G163CM_10700), gstB_2 (G163CM_19600), G163CM_32480.
  R-S-Glutathione <=> R-S-Cysteinylglycine. R-S-Glutathione + H2O <=> R-S-Cysteinylglycine + L-Glutamate (R03916, EC 2.3.2.2). Catalysed by gamma-glutamyltranspeptidase / glutathione hydrolase: ggt.
  R-S-Cysteinylglycine <=> S-Substituted L-cysteine. R-S-Cysteinylglycine + H2O <=> S-Substituted L-cysteine + Glycine (R04951, EC 3.4.11.1, 3.4.11.2, 3.4.11.23, 3.4.13.-). Catalysed by leucyl aminopeptidase: pepA_1, pepA_2; aminopeptidase N: pepN; dipeptidase D: pepD; PepB aminopeptidase: pepB.
  Glutathione disulfide <=> Glutathione. 2 Glutathione + NADP+ <=> Glutathione disulfide + NADPH + H+ (R00115, EC 1.8.1.7). Catalysed by glutathione reductase (NADPH): gor (G163CM_38270).
  Glutathione <=> 5-Oxoproline + Cys-Gly. Glutathione <=> Cys-Gly + 5-Oxoproline (R11861, EC 4.3.2.7). Catalysed by glutathione-specific gamma-glutamylcyclotransferase: chaC (G163CM_09190).
  Glutathione disulfide <=> Glutathione. Hydrogen peroxide + 2 Glutathione <=> Glutathione disulfide + 2 H2O (R00274, EC 1.11.1.9). Catalysed by glutathione peroxidase: btuE (G163CM_09710), bsaA (G163CM_17630).
  L-Fucose <=> L-Fucono-1,5-lactone. L-Fucose + NAD+ <=> L-Fucono-1,5-lactone + NADH + H+ (R08926, EC 1.1.1.122). Catalysed by D-threo-aldose 1-dehydrogenase: pld1.
  (R,R)-Tartaric acid <=> Oxaloacetate. (R,R)-Tartaric acid <=> Oxaloacetate + H2O (R00339, EC 4.2.1.32). Catalysed by L(+)-tartrate dehydratase alpha subunit: ttdA (G163CM_40740); L(+)-tartrate dehydratase beta subunit: ttdB (G163CM_40750).
  4-Hydroxy-2-oxoglutarate <=> Glyoxylate. 4-Hydroxy-2-oxoglutarate <=> Pyruvate + Glyoxylate (R00470, EC 4.1.3.42). Catalysed by 2-dehydro-3-deoxyphosphogluconate aldolase / (4S)-4-hydroxy-2-oxoglutarate aldolase: eda.
  L-Asparagine <=> L-Aspartate. ATP + L-Aspartate + Ammonia <=> AMP + Diphosphate + L-Asparagine (R00483, EC 6.3.1.1). Catalysed by aspartate--ammonia ligase: asnA (G163CM_35810).
  L-Asparagine <=> L-Aspartate. L-Asparagine + H2O <=> L-Aspartate + Ammonia (R00485, EC 3.5.1.1). Catalysed by L-asparaginase: ansA (G163CM_15450), ansB (G163CM_43630); L-asparaginase / beta-aspartyl-peptidase: iaaA (G163CM_19790).
  L-Asparagine <=> L-Aspartate. ATP + L-Aspartate + L-Glutamine + H2O <=> AMP + Diphosphate + L-Asparagine + L-Glutamate (R00578, EC 6.3.5.4). Catalysed by asparagine synthase (glutamine-hydrolysing): asnB (G163CM_21700).
  ITP <=> IDP. ITP + H2O <=> IDP + Orthophosphate (R00719, EC 3.6.1.73). Catalysed by inosine/xanthosine triphosphatase: yjjX (G163CM_29150).
  ITP <=> IMP. ITP + H2O <=> IMP + Diphosphate (R00720, EC 3.6.1.66). Catalysed by XTP/dITP diphosphohydrolase: rdgB; nucleoside triphosphate diphosphatase: mazG.
  ITP <=> IDP. ATP + IDP <=> ADP + ITP (R00722, EC 2.7.4.6). Catalysed by nucleoside-diphosphate kinase: ndk.
  Ethanol <=> Acetaldehyde. Ethanol + NADP+ <=> Acetaldehyde + NADPH + H+ (R00746, EC 1.1.1.2). Catalysed by alcohol/geraniol dehydrogenase (NADP+): ahr (G163CM_30200); alcohol dehydrogenase (NADP+): adhC2 (G163CM_11770).
  Ethanol <=> Acetaldehyde. Ethanol + NAD+ <=> Acetaldehyde + NADH + H+ (R00754, EC 1.1.1.1). Catalysed by S-(hydroxymethyl)glutathione dehydrogenase / alcohol dehydrogenase: frmA; acetaldehyde dehydrogenase / alcohol dehydrogenase: adhE; alcohol dehydrogenase, propanol-preferring: adhP; alcohol dehydrogenase: adhB_1, adhB_2.
  Maltose 6'-phosphate <=> D-Glucose 6-phosphate. H2O + Maltose 6'-phosphate <=> D-Glucose + D-Glucose 6-phosphate (R00838, EC 3.2.1.122). Catalysed by maltose-6'-phosphate glucosidase: aglB.
  D-Ribose <=> D-Ribose 5-phosphate. ATP + D-Ribose <=> ADP + D-Ribose 5-phosphate (R01051, EC 2.7.1.15). Catalysed by ribokinase: rbsK_1 (G163CM_35180), rbsK_2 (G163CM_35890).
  ADP-ribose <=> D-Ribose 5-phosphate. ADP-ribose + H2O <=> AMP + D-Ribose 5-phosphate (R01054, EC 3.6.1.13, 3.6.1.-). Catalysed by ADP-ribose diphosphatase: nudF (G163CM_42730); ADP compounds hydrolase: nudE (G163CM_39240).
  Butanal <=> Butanoyl-CoA. Butanal + CoA + NAD+ <=> Butanoyl-CoA + NADH + H+ (R01172, EC 1.2.1.10). Catalysed by acetaldehyde dehydrogenase / alcohol dehydrogenase: adhE; acetaldehyde dehydrogenase: mhpF.
  2-Oxosuccinamate <=> Oxaloacetate. 2-Oxosuccinamate + H2O <=> Oxaloacetate + Ammonia (R00348, EC 3.5.1.3). Catalysed by omega-amidase: yafV.
  Acyl-[acyl-carrier protein] <=> trans-2,3-Dehydroacyl-[acyl-carrier protein]. Acyl-[acyl-carrier protein] + NADP+ <=> trans-2,3-Dehydroacyl-[acyl-carrier protein] + NADPH + H+ (R01404, EC 1.3.1.10). Catalysed by enoyl-[acyl-carrier protein] reductase I: fabI.
  5-Methylcytosine <=> Thymine. 5-Methylcytosine + H2O <=> Thymine + Ammonia (R01411, EC 3.5.4.1). Catalysed by cytosine/creatinine deaminase: codA.
  D-Xylose <=> D-Xylulose (R01432, EC 5.3.1.5). Catalysed by xylose isomerase: xylA.
  Cob(I)alamin <=> Cobamide coenzyme. ATP + Cob(I)alamin <=> Triphosphate + Cobamide coenzyme (R01492, EC 2.5.1.17). Catalysed by cob(I)alamin adenosyltransferase: btuR.
  Deoxycytidine <=> dCMP. dCMP + H2O <=> Deoxycytidine + Orthophosphate (R01664, EC 3.1.3.5, 3.1.3.89, 3.1.3.-). Catalysed by 5'-nucleotidase: nagD; 5'/3'-nucleotidase: surE_1, surE_2; 5'-deoxynucleotidase: yfbR; pyrimidine 5'-nucleotidase: yjjG; 5'-nucleotidase / UDP-sugar diphosphatase: ushA.
  Pyridoxal <=> Pyridoxine. Pyridoxine + NADP+ <=> Pyridoxal + NADPH + H+ (R01708, EC 1.1.1.65). Catalysed by pyridoxine 4-dehydrogenase: pdxI (G163CM_13670).
  Pyridoxal <=> Pyridoxamine. Pyridoxamine + H2O + Oxygen <=> Pyridoxal + Ammonia + Hydrogen peroxide (R01710, EC 1.4.3.5). Catalysed by pyridoxamine 5'-phosphate oxidase: pdxH.
  Pyridoxal <=> Pyridoxine. Pyridoxine + Oxygen <=> Pyridoxal + Hydrogen peroxide (R01711, EC 1.4.3.5). Catalysed by pyridoxamine 5'-phosphate oxidase: pdxH.
  (R)-S-Lactoylglutathione <=> (R)-Lactate. (R)-S-Lactoylglutathione + H2O <=> Glutathione + (R)-Lactate (R01736, EC 3.1.2.6). Catalysed by hydroxyacylglutathione hydrolase: gloC (G163CM_18660), gloB (G163CM_26860).
  2-Keto-D-gluconic acid <=> D-Gluconic acid. D-Gluconic acid + NADP+ <=> 2-Keto-D-gluconic acid + NADPH + H+ (R01739, EC 1.1.1.215). Catalysed by glyoxylate/hydroxypyruvate/2-ketogluconate reductase: ghrB.
  2-Keto-D-gluconic acid <=> D-Gluconic acid. D-Gluconic acid + FAD <=> 2-Keto-D-gluconic acid + FADH2 (R01741, EC 1.1.99.3). Catalysed by gluconate 2-dehydrogenase alpha chain: G163CM_18140; gluconate 2-dehydrogenase gamma chain: G163CM_18150.
  O-Acetyl-L-homoserine <=> L-Homoserine. Acetyl-CoA + L-Homoserine <=> CoA + O-Acetyl-L-homoserine (R01776, EC 2.3.1.31). Catalysed by homoserine O-succinyltransferase/O-acetyltransferase: metAS.
  Quinate <=> 3-Dehydroquinate. Quinate + PQQ <=> PQQH2 + 3-Dehydroquinate (R01873, EC 1.1.5.8). Catalysed by quinate dehydrogenase (quinone): quiA_1, quiA_2.
  Glutathionylspermidine <=> Spermidine + Glutathione. ATP + Glutathione + Spermidine <=> ADP + Orthophosphate + Glutathionylspermidine (R01917, EC 6.3.1.8). Catalysed by glutathionylspermidine amidase/synthetase: gss (G163CM_43150).
  Glutathionylspermidine <=> Spermidine + Glutathione. Glutathionylspermidine + H2O <=> Glutathione + Spermidine (R01918, EC 3.5.1.78). Catalysed by glutathionylspermidine amidase/synthetase: gss.
  O-Acetyl-L-homoserine <=> L-Homocysteine. O-Acetyl-L-homoserine + Thiosulfate + Thioredoxin + H+ <=> L-Homocysteine + Sulfite + Thioredoxin disulfide + Acetate (R02026). Catalysed by cystathionine gamma-synthase: metB.
  Mannitol <=> D-Mannitol 1-phosphate. D-Mannitol 1-phosphate + H2O <=> Mannitol + Orthophosphate (R02167, EC 3.1.3.22). Catalysed by mannitol-1-/sugar-/sorbitol-6-phosphatase: hxpA (G163CM_03630); mannitol-1-/sugar-/sorbitol-6-/2-deoxyglucose-6-phosphatase: hxpB (G163CM_14950).
  D-Mannitol 1-phosphate <=> D-Fructose 6-phosphate. D-Mannitol 1-phosphate + NAD+ <=> D-Fructose 6-phosphate + NADH + H+ (R00758, EC 1.1.1.17). Catalysed by mannitol-1-phosphate 5-dehydrogenase: mtlD (G163CM_37330).
  (S)-Lactaldehyde <=> Methylglyoxal. (S)-Lactaldehyde + NAD+ <=> Methylglyoxal + NADH + H+ (R10715, EC 1.1.1.6). Catalysed by glycerol dehydrogenase: gldA.
  Arachidonate <=> Phosphatidylcholine. Phosphatidylcholine + H2O <=> 1-Acyl-sn-glycero-3-phosphocholine + Arachidonate (R01317, EC 3.1.1.4). Catalysed by phospholipase A1/A2: pldA.
  Nicotinamide-beta-riboside <=> Nicotinamide. Nicotinamide-beta-riboside + Orthophosphate <=> Nicotinamide + alpha-D-Ribose 1-phosphate (R02294, EC 2.4.2.1). Catalysed by purine-nucleoside phosphorylase: xapA; purine-nucleoside phosphorylase: deoD.
  Nicotinamide-beta-riboside <=> Nicotinamide D-ribonucleotide. Nicotinamide D-ribonucleotide + H2O <=> Nicotinamide-beta-riboside + Orthophosphate (R02323, EC 3.1.3.5). Catalysed by 5'-nucleotidase: nagD; 5'/3'-nucleotidase: surE_1, surE_2; 5'-nucleotidase / UDP-sugar diphosphatase: ushA.
  Nicotinamide D-ribonucleotide <=> NAD+. NAD+ + H2O <=> AMP + Nicotinamide D-ribonucleotide (R00103, EC 3.6.1.22, 3.6.1.9). Catalysed by NAD+ diphosphatase: nudC; nucleoside triphosphate diphosphatase: mazG.
  Nicotinamide D-ribonucleotide <=> NAD+. ATP + Nicotinamide D-ribonucleotide <=> Diphosphate + NAD+ (R00137, EC 2.7.7.1, 2.7.7.18). Catalysed by nicotinate-nucleotide adenylyltransferase: nadD; HTH-type transcriptional regulator, transcriptional repressor of NAD biosynthesis genes: nadR.
  Nicotinamide D-ribonucleotide <=> Nicotinate D-ribonucleotide. Nicotinamide D-ribonucleotide + H2O <=> Nicotinate D-ribonucleotide + Ammonia (R02322, EC 3.5.1.42). Catalysed by nicotinamide-nucleotide amidase: pncC_3 (G163CM_46450).
  Nicotinamide-beta-riboside <=> Nicotinamide D-ribonucleotide. ATP + Nicotinamide-beta-riboside <=> ADP + Nicotinamide D-ribonucleotide (R02324, EC 2.7.1.22). Catalysed by HTH-type transcriptional regulator, transcriptional repressor of NAD biosynthesis genes: nadR.
  L-Rhamnose <=> L-Rhamnulose (R02437, EC 5.3.1.14). Catalysed by L-rhamnose isomerase: rhaA (G163CM_36450).
  L-Rhamnulose <=> L-Rhamnulose 1-phosphate. ATP + L-Rhamnulose <=> ADP + L-Rhamnulose 1-phosphate (R03014, EC 2.7.1.5). Catalysed by rhamnulokinase: rhaB.
  L-Rhamnulose 1-phosphate <=> Glycerone phosphate. L-Rhamnulose 1-phosphate <=> Glycerone phosphate + (S)-Lactaldehyde (R02263, EC 4.1.2.19). Catalysed by rhamnulose-1-phosphate aldolase: rhaD.
  Deoxycytidine <=> Deoxyuridine. Deoxycytidine + H2O <=> Deoxyuridine + Ammonia (R02485, EC 3.5.4.5). Catalysed by cytidine deaminase: cdd.
  Deoxyuridine <=> dUMP. ATP + Deoxyuridine <=> ADP + dUMP (R02099, EC 2.7.1.21). Catalysed by thymidine kinase: tdk.
  Deoxyuridine <=> dUMP. dUMP + H2O <=> Deoxyuridine + Orthophosphate (R02102, EC 3.1.3.5, 3.1.3.89, 3.1.3.-). Catalysed by 5'-nucleotidase: nagD; 5'/3'-nucleotidase: surE_1, surE_2; 5'-deoxynucleotidase: yfbR; pyrimidine 5'-nucleotidase: yjjG; 5'-nucleotidase / UDP-sugar diphosphatase: ushA.
  Deoxyuridine <=> Uracil. Deoxyuridine + Orthophosphate <=> Uracil + 2-Deoxy-D-ribose 1-phosphate (R02484, EC 2.4.2.3, 2.4.2.4, 2.4.2.1). Catalysed by uridine phosphorylase: udp; thymidine phosphorylase: deoA; purine-nucleoside phosphorylase: xapA; purine-nucleoside phosphorylase: deoD.
  (R)-Lactaldehyde <=> Methylglyoxal. (R)-Lactaldehyde + NAD+ <=> Methylglyoxal + NADH + H+ (R02527, EC 1.1.1.79). Catalysed by glyoxylate/hydroxypyruvate reductase: ghrA.
  (R)-S-Lactoylglutathione <=> Methylglyoxal. (R)-S-Lactoylglutathione <=> Glutathione + Methylglyoxal (R02530, EC 4.4.1.5). Catalysed by lactoylglutathione lyase: G163CM_06710, gloA (G163CM_10540).
  Mannitol <=> D-Mannitol 1-phosphate. Protein N(pi)-phospho-L-histidine + Mannitol <=> Protein histidine + D-Mannitol 1-phosphate (R02704, EC 2.7.1.197). Catalysed by mannitol PTS system EIICBA or EIICB component: mtlA_2 (G163CM_37340).
  beta-D-Fructose 6-phosphate <=> alpha-D-Glucose 6-phosphate. alpha-D-Glucose 6-phosphate <=> beta-D-Fructose 6-phosphate (R02740, EC 5.3.1.9). Catalysed by glucose-6-phosphate isomerase: pgi.
  2-Deoxy-D-ribose 1-phosphate <=> 2-Deoxy-D-ribose 5-phosphate (R02749, EC 5.4.2.7). Catalysed by phosphopentomutase: deoB.
  2-Deoxy-D-ribose 5-phosphate <=> D-Glyceraldehyde 3-phosphate. 2-Deoxy-D-ribose 5-phosphate <=> D-Glyceraldehyde 3-phosphate + Acetaldehyde (R01066, EC 4.1.2.4). Catalysed by deoxyribose-phosphate aldolase: deoC (G163CM_29380).
  2-Deoxy-D-ribose 5-phosphate <=> Deoxyribose. 2-Deoxy-D-ribose 5-phosphate + ADP <=> Deoxyribose + ATP (R02750, EC 2.7.1.15, 2.7.1.229). Catalysed by ribokinase: rbsK_1, rbsK_2.
  3-Oxoacyl-[acyl-carrier protein] <=> (3R)-3-Hydroxyacyl-[acyl-carrier protein]. (3R)-3-Hydroxyacyl-[acyl-carrier protein] + NADP+ <=> 3-Oxoacyl-[acyl-carrier protein] + NADPH + H+ (R02767, EC 1.1.1.100). Catalysed by 3-oxoacyl-[acyl-carrier protein] reductase: bacG, bdcA, fabG_1, fabG_2, fabG_3, fabG_6.
  (3R)-3-Hydroxyacyl-[acyl-carrier protein] <=> trans-2,3-Dehydroacyl-[acyl-carrier protein]. (3R)-3-Hydroxyacyl-[acyl-carrier protein] <=> trans-2,3-Dehydroacyl-[acyl-carrier protein] + H2O (R10208, EC 4.2.1.59). Catalysed by 3-hydroxyacyl-[acyl-carrier protein] dehydratase / trans-2-decenoyl-[acyl-carrier protein] isomerase: fabA; 3-hydroxyacyl-[acyl-carrier-protein] dehydratase: fabZ.
  UDP-N-acetylmuramoyl-L-alanine <=> UDP-N-acetylmuramoyl-L-alanyl-D-glutamate. ATP + UDP-N-acetylmuramoyl-L-alanine + D-Glutamate <=> ADP + Orthophosphate + UDP-N-acetylmuramoyl-L-alanyl-D-glutamate (R02783, EC 6.3.2.9). Catalysed by UDP-N-acetylmuramoylalanine--D-glutamate ligase: murD (G163CM_28120).
  UDP-N-acetylmuramoyl-L-alanyl-gamma-D-glutamyl-L-lysine <=> UDPMurNAc(oyl-L-Ala-D-gamma-Glu-L-Lys-D-Ala-D-Ala). ATP + UDP-N-acetylmuramoyl-L-alanyl-gamma-D-glutamyl-L-lysine + D-Alanyl-D-alanine <=> ADP + Orthophosphate + UDPMurNAc(oyl-L-Ala-D-gamma-Glu-L-Lys-D-Ala-D-Ala) (R04573, EC 6.3.2.10). Catalysed by UDP-N-acetylmuramoyl-tripeptide--D-alanyl-D-alanine ligase: murF.
